One subsystem of LPlantarum (Anna-cell/mimeco), a genome-scale metabolic model of an organism or community that the file does not name: 17 reactions and 13 genes.

reaction | equation | compartment | EC | gene rule | PMID
Ethanol:NAD+ oxidoreductase | NAD + Ethanol ⇌ H+ + NADH + Acetaldehyde | cytosol | 1.1.1.1 | WP_022638376.1 | -
Glycerol:NAD+ oxidoreductase | NAD + Glycerol ⇌ H+ + NADH + D-Glyceraldehyde | cytosol | 1.1.1.1 | WP_003642161.1 or WP_003642162.1 or WP_003642522.1 or WP_003643430.1 or WP_003643521.1 or WP_013355859.1 or WP_013355876.1 or WP_022638376.1 or WP_022638522.1 | -
Retinol:NAD+ oxidoreductase | NAD + Retinol ⇌ H+ + NADH + Retinal | cytosol | 1.1.1.1 | WP_003644332.1 or WP_013355178.1 or WP_022638376.1 | -
Propane-1,3-diol:NAD+ 1-oxidoreductase | H+ + NADH + Propanal ⇌ NAD + Optal | cytosol | 1.1.1.1 | WP_003644879.1 or WP_022638376.1 | -
Phenylethylalcohol:NAD+ oxidoreductase | NAD + 2-phenylethanol ⇌ H+ + NADH + alpha-Tolualdehyde | cytosol | 1.1.1.1 | WP_003642307.1 or WP_022638376.1 | -
4-Hydroxyphenylethanol:NAD+ oxidoreductase | NAD + Tyrosol ⇌ H+ + NADH + 4-Hydroxyphenylacetaldehyde | cytosol | 1.1.1.1 | WP_003642307.1 or WP_022638376.1 | -
rxn03282 | NAD + 5beta-Cholestane-3alpha,7alpha,26-triol ⇌ H+ + NADH + 3alpha,7alpha-Dihydroxy-5beta-cholestan-26-al | cytosol | 1.1.1.1 | WP_022638376.1 | -
3,4-Dihydroxyphenylethyleneglycol:NAD+ oxidoreductase | NAD + 3,4-Dihydroxyphenylethyleneglycol ⇌ H+ + NADH + 3,4-Dihydroxymandelaldehyde | cytosol | 1.1.1.1 | WP_022638376.1 | -
3-Methylbutanol:NAD(P) oxidoreductase | NAD + Isoamyl alcohol ⇌ H+ + NADH + 3-Methylbutanal | cytosol | 1.1.1.1 | WP_022638376.1 | -
1-hydroxymethylnaphthalene:NAD+ oxidoreductase | NAD + 1-Naphthalenemethanol ⇌ H+ + NADH + 1-Naphthaldehyde | cytosol | 1.1.1.1 | WP_022638376.1 | -
(2-naphthyl)methanol:NAD+ oxidoreductase | NAD + (2-Naphthyl)methanol ⇌ H+ + NADH + 2-Naphthaldehyde | cytosol | 1.1.1.1 | WP_022638376.1 | -
Trichloroethanol:NAD+ oxidoreductase | H+ + NADH + Chloral hydrate → H2O + NAD + Trichloroethanol | cytosol | 1.1.1.1 | WP_022638376.1 | -
alcophosphamide:NAD+ oxidoreductase | H+ + NADH + Aldophosphamide ⇌ NAD + Alcophosphamide | cytosol | 1.1.1.1 | WP_022638376.1 | -
2-phenyl-1,3-propanediol monocarbamate:NAD+ oxidoreductase | NAD + 2-Phenyl-1,3-propanediol monocarbamate ⇌ H+ + NADH + 3-Carbamoyl-2-phenylpropionaldehyde | cytosol | 1.1.1.1 | WP_022638376.1 | -
4-hydroxy-5-phenyltetrahydro-1,3-oxazin-2-one:NAD+ oxidoreductase | NAD + 4-Hydroxy-5-phenyltetrahydro-1,3-oxazin-2-one ⇌ H+ + NADH + 5-Phenyl-1,3-oxazinane-2,4-dione | cytosol | 1.1.1.1 | WP_022638376.1 | -
trans-3-Chloro-2-propene-1-ol:NAD+ oxidoreductase | NAD + trans-3-Chloro-2-propene-1-ol ⇌ H+ + NADH + 3-Chloroallyl aldehyde | cytosol | 1.1.1.1 | WP_022638376.1 | -
cis-3-Chloro-2-propene-1-ol:NAD+ oxidoreductase | NAD + cis-3-Chloro-2-propene-1-ol ⇌ H+ + NADH + cis-3-Chloroallyl aldehyde | cytosol | 1.1.1.1 | WP_022638376.1 | -

Subsystem: acetaldehyde biosynthesis I